histamine degradation in an organism or community that the file does not name
Subsystem of filtered-Reactions.tbl (DriesClose/Validation-PaRMMoSaHN), a genome-scale metabolic model of an organism or community that the file does not name. It holds 24 reactions and 1 gene.

1. 2,5-dioxopentanoate:NADP+ 5-oxidoreductase, EC 1.2.1.3, 1.1.1.70
   H2O + NADP + 2,5-Dioxopentanoate <=> 2 H+ + 2-Oxoglutarate + NADPH  (cytosol)
   Genes: EGBHEG_12345

2. Acetaldehyde:NAD+ oxidoreductase, EC 1.2.1.3, 1.1.1.70
   H2O + NAD + Acetaldehyde => 2 H+ + NADH + Acetate  (cytosol)
   Genes: EGBHEG_12345

3. 3-aminopropanal:NAD+ oxidoreductase, EC 1.2.1.3, 1.1.1.70
   2 H+ + NADH + beta-Alanine <=> H2O + NAD + 3-Aminopropanal  (cytosol)
   Genes: EGBHEG_12345

4. D-Glyceraldehyde:NAD+ oxidoreductase, EC 1.2.1.3, 1.1.1.70
   H2O + NAD + D-Glyceraldehyde => 2 H+ + NADH + Glycerate  (cytosol)
   Genes: EGBHEG_12345

5. 4-Aminobutyraldehyde:NAD+ oxidoreductase, EC 1.2.1.3, 1.1.1.70
   H2O + NADP + 4-Aminobutanal => 2 H+ + NADPH + GABA  (cytosol)
   Genes: EGBHEG_12345

6. 4-aminobutanal:NAD+ 1-oxidoreductase, EC 1.2.1.3, 1.1.1.70
   H2O + NAD + 4-Aminobutanal => 2 H+ + NADH + GABA  (cytosol)
   Genes: EGBHEG_12345

7. Indole-3-acetaldehyde:NAD+ oxidoreductase, EC 1.2.1.3, 1.1.1.70
   H2O + NAD + Indoleacetaldehyde <=> 2 H+ + NADH + Indoleacetate  (cytosol)
   Genes: EGBHEG_12345

8. 2-Propyn-1-al:NAD+ oxidoreductase, EC 1.2.1.3, 1.1.1.70
   H2O + NAD + 2-Propyn-1-al <=> 2 H+ + NADH + Propynoate  (cytosol)
   Genes: EGBHEG_12345

9. D-Glucuronolactone:NAD+ oxidoreductase, EC 1.2.1.3, 1.1.1.70
   2 H2O + NAD + Glucurone => 3 H+ + NADH + D-Glucarate  (cytosol)
   Genes: EGBHEG_12345

10. 4-Trimethylammoniobutanal:NAD+ 1-oxidoreductase, EC 1.2.1.3, 1.1.1.70
   H2O + NAD + 4-Trimethylammoniobutanal <=> 2 H+ + NADH + gamma-butyrobetaine  (cytosol)
   Genes: EGBHEG_12345

11. 3,4-Dihydroxyphenylacetaldehyde:NAD+ oxidoreductase, EC 1.2.1.3, 1.1.1.70
   H2O + NAD + Protocatechuatealdehyde <=> 2 H+ + NADH + Homoprotocatechuate  (cytosol)
   Genes: EGBHEG_12345

12. (S)-Methylmalonate semialdehyde:NAD+ oxidoreductase, EC 1.2.1.3, 1.1.1.70
   H2O + NAD + 3-Oxo-2-methylpropanoate <=> 2 H+ + NADH + Methylmalonate  (cytosol)
   Genes: EGBHEG_12345

13. Imidazole acetaldehyde:NAD+ oxidoreductase, EC 1.2.1.3, 1.1.1.70
   H2O + NAD + Imidazole acetaldehyde <=> 2 H+ + NADH + 4-Imidazoleacetate  (cytosol)
   Genes: EGBHEG_12345

14. 3alpha,7alpha-Dihydroxy-5beta-cholestan-26-al:NAD+ oxidoreductase, EC 1.2.1.3, 1.1.1.70
   H2O + NAD + 3alpha,7alpha-Dihydroxy-5beta-cholestan-26-al <=> 2 H+ + NADH + 3alpha,7alpha-Dihydroxy-5beta-cholestanate  (cytosol)
   Genes: EGBHEG_12345

15. 3,4-Dihydroxymandelaldehyde:NAD+ oxidoreductase, EC 1.2.1.3, 1.1.1.70
   H2O + NAD + 3,4-Dihydroxymandelaldehyde <=> 2 H+ + NADH + Dihydroxymandelic acid  (cytosol)
   Genes: EGBHEG_12345

16. 3-Methoxy-4-hydroxyphenylglycolaldehyde:NAD+ oxidoreductase, EC 1.2.1.3, 1.1.1.70
   H2O + NAD + 3-Methoxy-4-hydroxyphenylglycolaldehyde <=> 2 H+ + NADH + Vanillylmandelic acid  (cytosol)
   Genes: EGBHEG_12345

17. 5-Hydroxyindoleacetaldehyde:NAD+ oxidoreductase, EC 1.2.1.3, 1.1.1.70
   H2O + NAD + 5-Hydroxyindoleacetaldehyde <=> 2 H+ + NADH + 5-Hydroxyindoleacetate  (cytosol)
   Genes: EGBHEG_12345

18. N4-Acetylaminobutanal:NAD+ oxidoreductase, EC 1.2.1.3, 1.1.1.70
   H2O + NAD + N4-Acetylaminobutanal <=> 2 H+ + NADH + 4-Acetamidobutanoate  (cytosol)
   Genes: EGBHEG_12345

19. Chloroacetaldehyde:NAD+ oxidoreductase, EC 1.2.1.3, 1.1.1.70
   H2O + NAD + 2-Chloroethanal <=> 2 H+ + NADH + Chloroacetic acid  (cytosol)
   Genes: EGBHEG_12345

20. Aldehyde:NAD+ oxidoreductase, EC 1.2.1.3, 1.1.1.70
   H2O + NAD + Perillaldehyde <=> 2 H+ + NADH + Perillic acid  (cytosol)
   Genes: EGBHEG_12345

21. 1-octanal dehydrogenase (NAD+), EC 1.2.1.3, 1.1.1.70
   H2O + NAD + octanal <=> 2 H+ + NADH + octanoate  (cytosol)
   Genes: EGBHEG_12345

22. aldehyde dehydrogenase, putative / antiquitin, putative, EC 1.2.1.3, 1.1.1.70
   H2O + NADP + Acetaldehyde => 2 H+ + NADPH + Acetate  (cytosol)
   Genes: EGBHEG_12345

23. 3-Butyn-1-al:NAD+ oxidoreductase, EC 1.2.1.3, 1.1.1.70
   H2O + NAD + 3-Butyn-1-al <=> 2 H+ + NADH + 3-Butynoate  (cytosol)
   Genes: EGBHEG_12345

24. ALDEHYDE DEHYDROGENASE, EC 1.2.1.3, 1.1.1.70
   H2O + NAD + 2-Oxopropanal => 2 H+ + Pyruvate + NADH  (cytosol)
   Genes: EGBHEG_12345